Cardiolipin Biosynthesis CL(8:0/16:0/17:0/i-19:0) (SMP0234409)

Organism: Homo sapiens
Category: Metabolite Pathway / Metabolic

Description:
Cardiolipin (CL) is an important component of the inner mitochondrial membrane where it constitutes about 20% of the total lipid composition. It is essential for the optimal function of numerous enzymes that are involved in mitochondrial energy metabolism (Wikipedia). Cardiolipin biosynthesis occurs mainly in the mitochondria, but there also exists an alternative synthesis route for CDP-diacylglycerol that takes place in the endoplasmic reticulum. This second route may supplement this pathway. All membrane-localized enzymes are coloured dark green in the image. First, dihydroxyacetone phosphate (or glycerone phosphate) from glycolysis is used by the cytosolic enzyme glycerol-3-phosphate dehydrogenase [NAD(+)] to synthesize sn-glycerol 3-phosphate. Second, the mitochondrial outer membrane enzyme glycerol-3-phosphate acyltransferase esterifies an acyl-group to the sn-1 position of sn-glycerol 3-phosphate to form 1-acyl-sn-glycerol 3-phosphate (lysophosphatidic acid or LPA). Third, the enzyme 1-acyl-sn-glycerol-3-phosphate acyltransferase converts LPA into phosphatidic acid (PA or 1,2-diacyl-sn-glycerol 3-phosphate) by esterifying an acyl-group to the sn-2 position of the glycerol backbone. PA is then transferred to the inner mitochondrial membrane to continue cardiolipin synthesis. Fourth, magnesium-dependent phosphatidate cytidylyltransferase catalyzes the conversion of PA into CDP-diacylglycerol. Fifth, CDP-diacylglycerol--glycerol-3-phosphate 3-phosphatidyltransferase synthesizes phosphatidylglycerophosphate (PGP). Sixth, phosphatidylglycerophosphatase and protein-tyrosine phosphatase dephosphorylates PGP to form phosphatidylglycerol (PG). Last, cardiolipin synthase catalyzes the synthesis of cardiolipin by transferring a phosphatidyl group from a second CDP-diacylglycerol to PG. It requires a divalent metal cation cofactor.

Reactions among these elements:
1. Dihydroxyacetone phosphate + NADH => Glycerol 3-phosphate + NAD; catalysed by Glycerol-3-phosphate dehydrogenase [NAD(+)], cytoplasmic (GPD1)
2. Octanoyl-CoA + Glycerol 3-phosphate => Coenzyme A + LysoPA(8:0/0:0); catalysed by Glycerol-3-phosphate acyltransferase (GPAM)

Proteins:
Glycerol-3-phosphate dehydrogenase [NAD(+)], cytoplasmic (GPD1, P21695); 1-Acyl-sn-glycerol-3-phosphate acyltransferase epsilon (AGPAT5, Q9NUQ2); Phosphatidate cytidylyltransferase 2 (CDS2, O95674); CDP-diacylglycerol--glycerol-3-phosphate 3-phosphatidyltransferase, mitochondrial (PGS1, Q32NB8); Phosphatidylglycerophosphatase and protein-tyrosine phosphatase 1 (PTPMT1, Q8WUK0); Cardiolipin synthase (CRLS1, Q9UJA2); Glycerol-3-phosphate acyltransferase

Genes in the diagram:
GPAM

Metabolites:
Coenzyme A; Cytidine monophosphate; Cytidine triphosphate; Dihydroxyacetone phosphate; Glycerol 3-phosphate; Hydrogen Ion; LysoPA(8:0/0:0); NAD; NADH; Octanoyl-CoA; PA(8:0/16:0); PG(16:0/16:0); Phosphate; Pyrophosphate; Water

References:
PMID 16678169, PMID 21173190, PMID 22409430, PMID 16460752, PMID 24549054, PMID 7772607, PMID 14702039, PMID 17974005